AGORA2 Staphylococcus aureus subsp aureus 21193: Pentose and glucuronate interconversions
Organism: Staphylococcus aureus subsp aureus 21193
3 reactions and 3 genes.

1. L-arabinitol:NADP oxidoreductase, EC 1.1.1.21
   L-arabinitol + NADP+ <=> L-arabinose + H+ + NADPH  (cytosol)
   Genes: SA21193_RS06225 or SA21193_RS14480

2. L-ribulose-5-phosphate 3-epimerase, EC 5.1.3.22, 5.-.-.-
   L-Ribulose 5-phosphate <=> L-Xylulose 5-phosphate  (cytosol)
   Genes: 904726.3.2453_38.peg

3. UDPglucoseNAD+ oxidoreductase, EC 1.1.1.22
   H2O + 2 NAD+ + UDPglucose <=> 3 H+ + 2 NADH + UDP-D-glucuronate  (cytosol)

Genes: SA21193_RS06225, SA21193_RS14480, 904726.3.2453_38.peg